A KEGG organism pathway
Organism: Streptomyces sp. JH002 (Prokaryotes > Bacteria > Actinomycetota > Streptomyces)
Derived from the reference map by orthology, which does not show that the pathway is active here.

Reaction sequence 1:
1) Phosphatidate => CDP-diacylglycerol. CTP + Phosphatidate <=> Diphosphate + CDP-diacylglycerol (R01799, EC 2.7.7.41). Catalysed by phosphatidate cytidylyltransferase: H7827_05855.
2) CDP-diacylglycerol => Phosphatidylserine. CDP-diacylglycerol + L-Serine <=> CMP + Phosphatidylserine (R01800, EC 2.7.8.8). Catalysed by CDP-diacylglycerol---serine O-phosphatidyltransferase: pssA (H7827_03795).
3) Phosphatidylserine => Phosphatidylethanolamine. Phosphatidylserine <=> Phosphatidylethanolamine + CO2 (R02055, EC 4.1.1.65). Catalysed by phosphatidylserine decarboxylase: H7827_03790.

Further reactions:
sn-Glycero-3-phosphocholine => sn-Glycerol 3-phosphate + Choline. sn-Glycero-3-phosphocholine + H2O <=> Choline + sn-Glycerol 3-phosphate (R01030, EC 3.1.4.46). Catalysed by glycerophosphoryl diester phosphodiesterase: H7827_01805, H7827_15245, H7827_24120, H7827_26700.
sn-Glycerol 3-phosphate <=> Glycerone phosphate. sn-Glycerol 3-phosphate + NAD+ <=> Glycerone phosphate + NADH + H+ (R00842, EC 1.1.1.94). Catalysed by glycerol-3-phosphate dehydrogenase (NAD(P)+): H7827_06120.
1-Acyl-sn-glycerol 3-phosphate => Phosphatidate. Phosphatidate + CoA <=> 1-Acyl-sn-glycerol 3-phosphate + Acyl-CoA (R02241, EC 2.3.1.51). Catalysed by 1-acyl-sn-glycerol-3-phosphate acyltransferase: H7827_23365, H7827_24940, H7827_26695.
Glycerone phosphate => sn-Glycerol 1-phosphate. sn-Glycerol 1-phosphate + NAD+ <=> Glycerone phosphate + NADH + H+ (R05679, EC 1.1.1.261). Catalysed by glycerol-1-phosphate dehydrogenase [NAD(P)+]: H7827_02440.
Glycerone phosphate => sn-Glycerol 1-phosphate. sn-Glycerol 1-phosphate + NADP+ <=> Glycerone phosphate + NADPH + H+ (R05680, EC 1.1.1.261). Catalysed by glycerol-1-phosphate dehydrogenase [NAD(P)+]: H7827_02440.
sn-Glycerol 3-phosphate <=> Glycerone phosphate. sn-Glycerol 3-phosphate + NADP+ <=> Glycerone phosphate + NADPH + H+ (R00844, EC 1.1.1.94). Catalysed by glycerol-3-phosphate dehydrogenase (NAD(P)+): H7827_06120.
sn-Glycerol 3-phosphate <=> Glycerone phosphate. sn-Glycerol 3-phosphate + FAD <=> Glycerone phosphate + FADH2 (R00848, EC 1.1.5.3). Catalysed by glycerol-3-phosphate dehydrogenase: H7827_11355, H7827_26275.
sn-Glycerol 3-phosphate => CDP-glycerol. CTP + sn-Glycerol 3-phosphate <=> Diphosphate + CDP-glycerol (R00856, EC 2.7.7.39). Catalysed by glycerol-3-phosphate cytidylyltransferase: H7827_22615.
sn-Glycero-3-phosphoethanolamine => Ethanolamine + sn-Glycerol 3-phosphate. sn-Glycero-3-phosphoethanolamine + H2O <=> Ethanolamine + sn-Glycerol 3-phosphate (R01470, EC 3.1.4.46). Catalysed by glycerophosphoryl diester phosphodiesterase: H7827_01805, H7827_15245, H7827_24120, H7827_26700.
CDP-diacylglycerol => Phosphatidylglycerophosphate. CDP-diacylglycerol + sn-Glycerol 3-phosphate <=> CMP + Phosphatidylglycerophosphate (R01801, EC 2.7.8.5). Catalysed by CDP-diacylglycerol---glycerol-3-phosphate 3-phosphatidyltransferase: pgsA (H7827_05420).
CDP-diacylglycerol + Phosphatidylglycerol => Cardiolipin. Phosphatidylglycerol + CDP-diacylglycerol <=> Cardiolipin + CMP (R02030, EC 2.7.8.41). Catalysed by cardiolipin synthase (CMP-forming): H7827_27250.

Name of this pathway: Glycerophospholipid metabolism - Streptomyces sp. JH002
KEGG pathway strj00564
Class: Metabolism > Lipid metabolism

Modules complete in this genome:
Phosphatidylethanolamine (PE) biosynthesis, PA => PS => PE (M00093)
